Cardiolipin Biosynthesis CL(22:5(7Z,10Z,13Z,16Z,19Z)/18:0/22:6(4Z,7Z,10Z,13Z,16Z,19Z)/20:5(5Z,8Z,11Z,14Z,17Z)) (SMP0239230)

Organism: Homo sapiens
Category: Metabolite Pathway / Metabolic

Description
Cardiolipin (CL) is an important component of the inner mitochondrial membrane where it constitutes about 20% of the total lipid composition. It is essential for the optimal function of numerous enzymes that are involved in mitochondrial energy metabolism (Wikipedia). Cardiolipin biosynthesis occurs mainly in the mitochondria, but there also exists an alternative synthesis route for CDP-diacylglycerol that takes place in the endoplasmic reticulum. This second route may supplement this pathway. All membrane-localized enzymes are coloured dark green in the image. First, dihydroxyacetone phosphate (or glycerone phosphate) from glycolysis is used by the cytosolic enzyme glycerol-3-phosphate dehydrogenase [NAD(+)] to synthesize sn-glycerol 3-phosphate. Second, the mitochondrial outer membrane enzyme glycerol-3-phosphate acyltransferase esterifies an acyl-group to the sn-1 position of sn-glycerol 3-phosphate to form 1-acyl-sn-glycerol 3-phosphate (lysophosphatidic acid or LPA). Third, the enzyme 1-acyl-sn-glycerol-3-phosphate acyltransferase converts LPA into phosphatidic acid (PA or 1,2-diacyl-sn-glycerol 3-phosphate) by esterifying an acyl-group to the sn-2 position of the glycerol backbone. PA is then transferred to the inner mitochondrial membrane to continue cardiolipin synthesis. Fourth, magnesium-dependent phosphatidate cytidylyltransferase catalyzes the conversion of PA into CDP-diacylglycerol. Fifth, CDP-diacylglycerol--glycerol-3-phosphate 3-phosphatidyltransferase synthesizes phosphatidylglycerophosphate (PGP). Sixth, phosphatidylglycerophosphatase and protein-tyrosine phosphatase dephosphorylates PGP to form phosphatidylglycerol (PG). Last, cardiolipin synthase catalyzes the synthesis of cardiolipin by transferring a phosphatidyl group from a second CDP-diacylglycerol to PG. It requires a divalent metal cation cofactor.

Reactions among these elements
1. Dihydroxyacetone phosphate + NADH => Glycerol 3-phosphate + NAD; catalyst: Glycerol-3-phosphate dehydrogenase [NAD(+)], cytoplasmic (GPD1)
2. Clupanodonoyl-CoA + Glycerol 3-phosphate => Coenzyme A + LysoPA(22:5(7Z,10Z,13Z,16Z,19Z)/0:0); catalyst: Glycerol-3-phosphate acyltransferase (GPAM)
3. LysoPA(22:5(7Z,10Z,13Z,16Z,19Z)/0:0) + Stearoyl-CoA => PA(22:5(7Z,10Z,13Z,16Z,19Z)/18:0) + Coenzyme A; catalyst: 1-Acyl-sn-glycerol-3-phosphate acyltransferase epsilon (AGPAT5)
4. Cytidine triphosphate + PA(22:5(7Z,10Z,13Z,16Z,19Z)/18:0) => Pyrophosphate + CDP-DG(22:5(7Z,10Z,13Z,16Z,19Z)/18:0); catalyst: Phosphatidate cytidylyltransferase 2 (CDS2)
5. CDP-DG(22:5(7Z,10Z,13Z,16Z,19Z)/18:0) + Glycerol 3-phosphate => PGP(22:5(7Z,10Z,13Z,16Z,19Z)/18:0) + Cytidine monophosphate; catalyst: CDP-diacylglycerol--glycerol-3-phosphate 3-phosphatidyltransferase, mitochondrial (PGS1)

Proteins
Glycerol-3-phosphate dehydrogenase [NAD(+)], cytoplasmic (GPD1, P21695); 1-Acyl-sn-glycerol-3-phosphate acyltransferase epsilon (AGPAT5, Q9NUQ2); Phosphatidate cytidylyltransferase 2 (CDS2, O95674); CDP-diacylglycerol--glycerol-3-phosphate 3-phosphatidyltransferase, mitochondrial (PGS1, Q32NB8); Phosphatidylglycerophosphatase and protein-tyrosine phosphatase 1 (PTPMT1, Q8WUK0); Cardiolipin synthase (CRLS1, Q9UJA2); Glycerol-3-phosphate acyltransferase

Genes in the diagram
GPAM

Metabolites
CDP-DG(22:5(7Z,10Z,13Z,16Z,19Z)/18:0); Clupanodonoyl-CoA; Coenzyme A; Cytidine monophosphate; Cytidine triphosphate; Dihydroxyacetone phosphate; Glycerol 3-phosphate; Hydrogen Ion; LysoPA(22:5(7Z,10Z,13Z,16Z,19Z)/0:0); NAD; NADH; PA(22:5(7Z,10Z,13Z,16Z,19Z)/18:0); PG(16:0/16:0); PGP(22:5(7Z,10Z,13Z,16Z,19Z)/18:0); Phosphate; Pyrophosphate; Stearoyl-CoA; Water

References
PMID 16678169, PMID 21173190, PMID 22409430, PMID 16460752, PMID 24549054, PMID 7772607, PMID 14702039, PMID 17974005